One subsystem of Path2Models BMID000000141496, a genome-scale metabolic model of Leadbetterella byssophila (strain DSM 17132 / KACC 11308 / 4M15): 11 reactions and 27 genes.
The model assigns no subsystems; reactions are grouped by the KEGG pathway of their KEGG reaction, so a group may be only a fragment of its pathway. Arrows are two-way because the pipeline did not curate directions.

- H(+) + L-glutamine zwitterion + ADP + phosphate ⇌ NH4(+) + ATP + L-glutamate in the intracellular. L-Glutamate:ammonia ligase (ADP-forming) (EC 6.3.1.2), encoded by Lbys_0888 or Lbys_1143 or MetaCyc_GHFA_901_MONOMER or MetaCyc_GHFA_1160_MONOMER.
- H(+) + 2-oxoglutarate + L-glutamine zwitterion + NADPH ⇌ NADP(+) + 2 L-glutamate in the intracellular. L-Glutamate:NADP+ oxidoreductase (transaminating) (EC 1.4.1.13), encoded by Lbys_1542 or Lbys_1543 or Lbys_1261 or Lbys_2637 or Lbys_2795 or Lbys_0079.
- H(+) + NADH(2-) + 2-oxoglutarate + L-glutamine zwitterion ⇌ NAD(+) + 2 L-glutamate in the intracellular. L-glutamate:NAD+ oxidoreductase (transaminating) (EC 1.4.1.14), encoded by Lbys_1542 or Lbys_1543 or Lbys_1261 or Lbys_2637 or Lbys_2795 or Lbys_0079 or MetaCyc_GHFA_1563_MONOMER or MetaCyc_GHFA_1564_MONOMER.
- H2O + NAD(+) + L-glutamate ⇌ H(+) + NADH(2-) + NH4(+) + 2-oxoglutarate in the intracellular. L-glutamate:NAD+ oxidoreductase (deaminating) (EC 1.4.1.2, 1.4.1.3, 1.4.1.4), encoded by Lbys_2795 or Lbys_1261 or Lbys_1542 or Lbys_1543 or Lbys_2637.
- H2O + NADP(+) + L-glutamate ⇌ H(+) + NH4(+) + 2-oxoglutarate + NADPH in the intracellular. L-Glutamate:NADP+ oxidoreductase (deaminating) (EC 1.4.1.13, 1.4.1.2, 1.4.1.3, 1.4.1.4), encoded by Lbys_2795 or Lbys_1261 or Lbys_1542 or Lbys_1543 or Lbys_2637 or MetaCyc_GHFA_1279_MONOMER or MetaCyc_GHFA_2835_MONOMER.
- 2 H(+) + 2 reduced ferredoxin + 2-oxoglutarate + L-glutamine zwitterion ⇌ 2 oxidized ferredoxin + 2 L-glutamate in the intracellular. L-glutamate:ferredoxin oxidoreductase (transaminating) (EC 1.4.7.1), encoded by MetaCyc_GHFA_3362_MONOMER.
- 7 H(+) + nitrite + 6 reduced ferredoxin ⇌ NH4(+) + 6 oxidized ferredoxin + 2 H2O in the intracellular. Ammonia:ferredoxin oxidoreductase (EC 1.7.7.1), encoded by MetaCyc_GHFA_1811_MONOMER.
- 2 H2O + a nitrile ⇌ NH4(+) + fatty acid anion in the intracellular. Nitrile aminohydrolase (EC 3.5.5.1, 3.5.5.2, 3.5.5.5, 3.5.5.7), encoded by MetaCyc_GHFA_735_MONOMER or MetaCyc_GHFA_1565_MONOMER or MetaCyc_GHFA_2700_MONOMER or MetaCyc_GHFA_2973_MONOMER.
- 3 H(+) + carbamoyl phosphate(2-) + 2 ADP + phosphate ⇌ CO(2) + NH4(+) + H2O + 2 ATP in the intracellular. Carbon-dioxide:ammonia ligase (ADP-forming,carbamate-phosphorylating) (EC 6.3.4.16), encoded by MetaCyc_GHFA_224_MONOMER.
- H(+) + bicarbonate ⇌ CO(2) + H2O in the intracellular. carbonate hydro-lyase (carbon-dioxide-forming) (EC 1.6.5.4, 4.2.1.1), encoded by Lbys_1931 or Lbys_3180 or MetaCyc_GHFA_3281_MONOMER or MetaCyc_GHFA_1952_MONOMER or MetaCyc_GHFA_3231_MONOMER.
- H(+) + nitrite + H2O + flavin mononucleotide + acetaldehyde ⇌ FMNH2 + nitroethane + dioxygen in the intracellular. ethylnitronate:oxygen 2-oxidoreductase (nitrite-forming) (EC 1.13.12.16), encoded by Lbys_1206.

Genes: Lbys_1542, Lbys_1543, Lbys_1261, Lbys_2637, Lbys_2795, Lbys_0079, MetaCyc_GHFA_1563_MONOMER, MetaCyc_GHFA_1564_MONOMER, MetaCyc_GHFA_1279_MONOMER, MetaCyc_GHFA_2835_MONOMER, Lbys_0888, Lbys_1143, MetaCyc_GHFA_901_MONOMER, MetaCyc_GHFA_1160_MONOMER, Lbys_1206, Lbys_1931, Lbys_3180, MetaCyc_GHFA_3281_MONOMER, MetaCyc_GHFA_1952_MONOMER, MetaCyc_GHFA_3231_MONOMER, MetaCyc_GHFA_1811_MONOMER, MetaCyc_GHFA_3362_MONOMER, MetaCyc_GHFA_735_MONOMER, MetaCyc_GHFA_1565_MONOMER, MetaCyc_GHFA_2700_MONOMER, MetaCyc_GHFA_2973_MONOMER, MetaCyc_GHFA_224_MONOMER

Subsystem: Nitrogen metabolism